MetaCyc:TCA cycle variation V (plant) in an organism or community that the file does not name
Subsystem of Model Exported from COBRA Toolbox (emilpaulitz/PCM), a genome-scale metabolic model of an organism or community that the file does not name. It holds 4 reactions and 13 genes.

1. (S)-malate:NAD+ oxidoreductase (R00342), EC 1.1.1.37
   NAD+ + Malate <-> NADH + Oxaloacetate + H+, proton  (chloroplast)
   Genes: LOC101248141 or LOC101258932

2. acetyl-CoA:oxaloacetate C-acetyltransferase (thioester-hydrolysing) (R00351), EC 2.3.3.1, 2.3.3.3, 2.3.3.5, 2.3.3.16
   H2O, water + [FA0705] CoA 2:0 [Acetyl coenzyme A] + Oxaloacetate -> CoA + H+, proton + Citrate  (chloroplast)
   Genes: lcl_NC_015438.3_prot_XP_004229342.1_1906

3. citrate hydro-lyase (cis-aconitate-forming) (R01325), EC 4.2.1.3
   Citrate <-> H2O, water + cis-Aconitate  (chloroplast)
   Genes: LOC101248455 or LOC101254008 or lcl_NC_015444.3_prot_XP_004243472.1_1553 or lcl_NC_015449.3_prot_XP_004251517.2_96

4. 2-oxoglutarate:NAD+ 2-oxidoreductase (CoA-succinylating); (R08549), EC 1.2.1.105
   NAD+ + CoA + alpha-Ketoglutarate, 2-Oxoglutarate -> NADH + CO2, carbon dioxide + H+, proton + Succinyl-CoA  (chloroplast)
   Genes: lcl_NC_015438.3_prot_XP_004230295.1_3312 or lcl_NC_015442.3_prot_XP_004239903.1_2006 or lcl_NC_015442.3_prot_XP_010321427.1_2007 or lcl_NC_015442.3_prot_XP_019069389.1_2008 or lcl_NC_015442.3_prot_XP_025887038.1_2009 or lcl_NC_015442.3_prot_XP_025887039.1_2010
   Note: Evidence and GPR from Uniprot or BRENDA